Biosynthesis of amino acids - Chryseobacterium gallinarum
KEGG pathway cgn01230
Organism: Chryseobacterium gallinarum (Prokaryotes > Bacteria > Bacteroidota > Chryseobacterium)
The steps and any description are KEGG's general ones. This genome's genes are matched to them by orthology.
Class: Pathway map

This map presents a modular architecture of the biosynthesis pathways of twenty amino acids, which may be viewed as consisting of the core part and its extensions. The core part is the KEGG module for conversion of three-carbon compounds from glyceraldehyde-3P to pyruvate, together with the pathways around serine and glycine. This KEGG module is the most conserved one in the KEGG MODULE database and is found in almost all the completely sequenced genomes. The extensions are the pathways containing the reaction modules RM001, RM033, RM032, and RM002 for biosynthesis of branched-chain amino acids (left) and basic amino acids (bottom), and the pathways for biosynthesis of histidine and aromatic amino acids (top right). It is interesting to note that the so-called essential amino acids that cannot be synthesized in human and other organisms generally appear in these extensions. Furthermore, the bottom extension of basic amino acids appears to be most divergent containing multiple pathways for lysine biosynthesis and multiple gene sets for arginine biosynthesis.

Histidine biosynthesis, PRPP => histidine (module M00026, complete in this genome):
(1) 5-Phospho-alpha-D-ribose 1-diphosphate => 1-(5-Phospho-D-ribosyl)-ATP. 1-(5-Phospho-D-ribosyl)-ATP + Diphosphate <=> ATP + 5-Phospho-alpha-D-ribose 1-diphosphate (R01071, EC 2.4.2.17). Catalysed by ATP phosphoribosyltransferase: OK18_17765.
(2) 1-(5-Phospho-D-ribosyl)-ATP => Phosphoribosyl-AMP. 1-(5-Phospho-D-ribosyl)-ATP + H2O <=> Phosphoribosyl-AMP + Diphosphate (R04035, EC 3.6.1.31). Catalysed by phosphoribosyl-AMP cyclohydrolase / phosphoribosyl-ATP pyrophosphohydrolase: OK18_17730.
(3) Phosphoribosyl-AMP => 5-(5-Phospho-D-ribosylaminoformimino)-1-(5-phosphoribosyl)-imidazole-4-carboxamide. Phosphoribosyl-AMP + H2O <=> 5-(5-Phospho-D-ribosylaminoformimino)-1-(5-phosphoribosyl)-imidazole-4-carboxamide (R04037, EC 3.5.4.19). Catalysed by phosphoribosyl-AMP cyclohydrolase / phosphoribosyl-ATP pyrophosphohydrolase: OK18_17730.
(4) 5-(5-Phospho-D-ribosylaminoformimino)-1-(5-phosphoribosyl)-imidazole-4-carboxamide <=> N-(5'-Phospho-D-1'-ribulosylformimino)-5-amino-1-(5''-phospho-D-ribosyl)-4-imidazolecarboxamide (R04640, EC 5.3.1.16). Catalysed by phosphoribosylformimino-5-aminoimidazole carboxamide ribotide isomerase: OK18_17740.
(5) N-(5'-Phospho-D-1'-ribulosylformimino)-5-amino-1-(5''-phospho-D-ribosyl)-4-imidazolecarboxamide => D-erythro-1-(Imidazol-4-yl)glycerol 3-phosphate. N-(5'-Phospho-D-1'-ribulosylformimino)-5-amino-1-(5''-phospho-D-ribosyl)-4-imidazolecarboxamide + L-Glutamine <=> D-erythro-1-(Imidazol-4-yl)glycerol 3-phosphate + 1-(5'-Phosphoribosyl)-5-amino-4-imidazolecarboxamide + L-Glutamate (R04558, EC 4.3.2.10). Catalysed by imidazole glycerol-phosphate synthase subunit HisF: OK18_17735; imidazole glycerol-phosphate synthase subunit HisH: OK18_17745.
(6) D-erythro-1-(Imidazol-4-yl)glycerol 3-phosphate => 3-(Imidazol-4-yl)-2-oxopropyl phosphate. D-erythro-1-(Imidazol-4-yl)glycerol 3-phosphate <=> 3-(Imidazol-4-yl)-2-oxopropyl phosphate + H2O (R03457, EC 4.2.1.19). Catalysed by imidazoleglycerol-phosphate dehydratase / histidinol-phosphatase: OK18_17750.
(7) 3-(Imidazol-4-yl)-2-oxopropyl phosphate => L-Histidinol phosphate. L-Histidinol phosphate + 2-Oxoglutarate <=> 3-(Imidazol-4-yl)-2-oxopropyl phosphate + L-Glutamate (R03243, EC 2.6.1.9). Catalysed by histidinol-phosphate aminotransferase: OK18_17755.
(8) L-Histidinol phosphate => L-Histidinol. L-Histidinol phosphate + H2O <=> L-Histidinol + Orthophosphate (R03013, EC 3.1.3.15). Catalysed by imidazoleglycerol-phosphate dehydratase / histidinol-phosphatase: OK18_17750.
(9) L-Histidinol => L-Histidinal. L-Histidinol + NAD+ <=> L-Histidinal + NADH + H+ (R03012, EC 1.1.1.23). Catalysed by histidinol dehydrogenase: OK18_17760.
(10) L-Histidinal => L-Histidine. L-Histidinal + H2O + NAD+ <=> L-Histidine + NADH + H+ (R01163, EC 1.1.1.23). Catalysed by histidinol dehydrogenase: OK18_17760.

Tryptophan biosynthesis, chorismate => tryptophan (module M00023, complete in this genome):
(1) Chorismate => Anthranilate. Chorismate + Ammonia <=> Anthranilate + Pyruvate + H2O (R00985, EC 4.1.3.27). Catalysed by anthranilate synthase component I: OK18_14795; anthranilate synthase component II: OK18_14790. Alternatively: Chorismate + L-Glutamine <=> Anthranilate + Pyruvate + L-Glutamate (R00986, EC 4.1.3.27). Catalysed by anthranilate synthase component I: OK18_14795; anthranilate synthase component II: OK18_14790.
(2) Anthranilate => N-(5-Phospho-D-ribosyl)anthranilate. N-(5-Phospho-D-ribosyl)anthranilate + Diphosphate <=> Anthranilate + 5-Phospho-alpha-D-ribose 1-diphosphate (R01073, EC 2.4.2.18). Catalysed by anthranilate phosphoribosyltransferase: OK18_14785.
(3) N-(5-Phospho-D-ribosyl)anthranilate <=> 1-(2-Carboxyphenylamino)-1-deoxy-D-ribulose 5-phosphate (R03509, EC 5.3.1.24). Catalysed by phosphoribosylanthranilate isomerase: OK18_14775.
(4) 1-(2-Carboxyphenylamino)-1-deoxy-D-ribulose 5-phosphate => Indoleglycerol phosphate. 1-(2-Carboxyphenylamino)-1-deoxy-D-ribulose 5-phosphate <=> Indoleglycerol phosphate + CO2 + H2O (R03508, EC 4.1.1.48). Catalysed by indole-3-glycerol phosphate synthase: OK18_14780.
(5) Indoleglycerol phosphate => L-Tryptophan. L-Serine + Indoleglycerol phosphate <=> L-Tryptophan + D-Glyceraldehyde 3-phosphate + H2O (R02722, EC 4.2.1.20). Catalysed by tryptophan synthase alpha chain: OK18_14755; tryptophan synthase beta chain: OK18_14760.

Glycolysis, core module involving three-carbon compounds (module M00002, complete in this genome):
(1) Glycerone phosphate <=> D-Glyceraldehyde 3-phosphate. D-Glyceraldehyde 3-phosphate <=> Glycerone phosphate (R01015, EC 5.3.1.1). Catalysed by triosephosphate isomerase (TIM): OK18_13910.
(2) D-Glyceraldehyde 3-phosphate <=> 3-Phospho-D-glyceroyl phosphate. D-Glyceraldehyde 3-phosphate + Orthophosphate + NAD+ <=> 3-Phospho-D-glyceroyl phosphate + NADH + H+ (R01061, EC 1.2.1.12). Catalysed by glyceraldehyde 3-phosphate dehydrogenase (phosphorylating): OK18_03835.
(3) 3-Phospho-D-glyceroyl phosphate <=> 3-Phospho-D-glycerate. ATP + 3-Phospho-D-glycerate <=> ADP + 3-Phospho-D-glyceroyl phosphate (R01512, EC 2.7.2.3). Catalysed by phosphoglycerate kinase: pgk (OK18_07645).
(4) 3-Phospho-D-glycerate <=> 2-Phospho-D-glycerate. 2-Phospho-D-glycerate <=> 3-Phospho-D-glycerate (R01518, EC 5.4.2.11, 5.4.2.12). Catalysed by 2,3-bisphosphoglycerate-dependent phosphoglycerate mutase: OK18_17200; 2,3-bisphosphoglycerate-independent phosphoglycerate mutase: OK18_16790.
(5) 2-Phospho-D-glycerate <=> Phosphoenolpyruvate. 2-Phospho-D-glycerate <=> Phosphoenolpyruvate + H2O (R00658, EC 4.2.1.11). Catalysed by enolase 1/2/3: eno (OK18_10250).
(6) Phosphoenolpyruvate => Pyruvate. ATP + Pyruvate <=> ADP + Phosphoenolpyruvate (R00200, EC 2.7.1.40). Catalysed by pyruvate kinase: OK18_05170.

Threonine biosynthesis, aspartate => homoserine => threonine (module M00018, complete in this genome):
(1) L-Aspartate => 4-Phospho-L-aspartate. ATP + L-Aspartate <=> ADP + 4-Phospho-L-aspartate (R00480, EC 2.7.2.4). Catalysed by aspartate kinase: OK18_01570; bifunctional aspartokinase / homoserine dehydrogenase 1: OK18_03550, OK18_10410.
(2) 4-Phospho-L-aspartate => L-Aspartate 4-semialdehyde. L-Aspartate 4-semialdehyde + Orthophosphate + NADP+ <=> 4-Phospho-L-aspartate + NADPH + H+ (R02291, EC 1.2.1.11). Catalysed by aspartate-semialdehyde dehydrogenase: OK18_09285.
(3) L-Aspartate 4-semialdehyde => L-Homoserine. L-Homoserine + NAD+ <=> L-Aspartate 4-semialdehyde + NADH + H+ (R01773, EC 1.1.1.3). Catalysed by bifunctional aspartokinase / homoserine dehydrogenase 1: OK18_03550, OK18_10410. Alternatively: L-Homoserine + NADP+ <=> L-Aspartate 4-semialdehyde + NADPH + H+ (R01775, EC 1.1.1.3). Catalysed by bifunctional aspartokinase / homoserine dehydrogenase 1: OK18_03550, OK18_10410.
(4) L-Homoserine => O-Phospho-L-homoserine. ATP + L-Homoserine <=> ADP + O-Phospho-L-homoserine (R01771, EC 2.7.1.39). Catalysed by homoserine kinase: OK18_03555.
(5) O-Phospho-L-homoserine => L-Threonine. O-Phospho-L-homoserine + H2O <=> L-Threonine + Orthophosphate (R01466, EC 4.2.3.1). Catalysed by threonine synthase: OK18_03560.

Pentose phosphate pathway, non-oxidative phase, fructose-6P => ribose-5P (module M00007, complete in this genome):
(1) D-Fructose 6-phosphate + D-Glyceraldehyde 3-phosphate <=> D-Erythrose 4-phosphate + D-Xylulose 5-phosphate (R01067, EC 2.2.1.1). Catalysed by transketolase: OK18_12310, OK18_12320.
(2) D-Erythrose 4-phosphate + D-Fructose 6-phosphate <=> Sedoheptulose 7-phosphate + D-Glyceraldehyde 3-phosphate. Sedoheptulose 7-phosphate + D-Glyceraldehyde 3-phosphate <=> D-Erythrose 4-phosphate + D-Fructose 6-phosphate (R08575, EC 2.2.1.2). Catalysed by transaldolase: OK18_19370.
(3) Sedoheptulose 7-phosphate + D-Glyceraldehyde 3-phosphate <=> D-Ribose 5-phosphate + D-Xylulose 5-phosphate (R01641, EC 2.2.1.1). Catalysed by transketolase: OK18_12310, OK18_12320.
(4) D-Xylulose 5-phosphate <=> D-Ribulose 5-phosphate. D-Ribulose 5-phosphate <=> D-Xylulose 5-phosphate (R01529, EC 5.1.3.1). Catalysed by ribulose-phosphate 3-epimerase: OK18_16550.
(5) D-Ribulose 5-phosphate <=> D-Ribose 5-phosphate. D-Ribose 5-phosphate <=> D-Ribulose 5-phosphate (R01056, EC 5.3.1.6). Catalysed by ribose 5-phosphate isomerase B: OK18_07640.

Citrate cycle, first carbon oxidation, oxaloacetate => 2-oxoglutarate (module M00010, complete in this genome):
(1) Oxaloacetate + Acetyl-CoA => Citrate. Citrate + CoA <=> Acetyl-CoA + H2O + Oxaloacetate (R00351, EC 2.3.3.1). Catalysed by citrate synthase: gltA (OK18_10255).
(2) Citrate => Isocitrate. Citrate <=> cis-Aconitate + H2O (R01325, EC 4.2.1.3). Catalysed by aconitate hydratase 2 / 2-methylisocitrate dehydratase: OK18_06445; aconitate hydratase A / 2-methylisocitrate dehydratase: OK18_06450. Then: Isocitrate <=> cis-Aconitate + H2O (R01900, EC 4.2.1.3). Catalysed by aconitate hydratase 2 / 2-methylisocitrate dehydratase: OK18_06445; aconitate hydratase A / 2-methylisocitrate dehydratase: OK18_06450. Alternatively: Citrate <=> Isocitrate (R01324, EC 4.2.1.3). Catalysed by aconitate hydratase 2 / 2-methylisocitrate dehydratase: OK18_06445; aconitate hydratase A / 2-methylisocitrate dehydratase: OK18_06450.
(3) Isocitrate => 2-Oxoglutarate. Isocitrate + NADP+ <=> Oxalosuccinate + NADPH + H+ (R01899, EC 1.1.1.42). Catalysed by isocitrate dehydrogenase: OK18_20080. Then: Oxalosuccinate <=> 2-Oxoglutarate + CO2 (R00268, EC 1.1.1.42). Catalysed by isocitrate dehydrogenase: OK18_20080. Alternatively: Isocitrate + NADP+ <=> 2-Oxoglutarate + CO2 + NADPH + H+ (R00267, EC 1.1.1.42). Catalysed by isocitrate dehydrogenase: OK18_20080.

Cysteine biosynthesis, serine => cysteine (module M00021, complete in this genome):
(1) L-Serine => O-Acetyl-L-serine. L-Serine + Acetyl-CoA <=> O-Acetyl-L-serine + CoA (R00586, EC 2.3.1.30). Catalysed by serine O-acetyltransferase: OK18_08155, OK18_09425.
(2) O-Acetyl-L-serine + Hydrogen sulfide => L-Cysteine. O-Acetyl-L-serine + Hydrogen sulfide <=> L-Cysteine + Acetate (R00897, EC 2.5.1.47). Catalysed by cysteine synthase: OK18_08160.

Cysteine biosynthesis, homocysteine + serine => cysteine (module M00338, complete in this genome):
(1) L-Serine + L-Homocysteine => L-Cystathionine. L-Serine + L-Homocysteine <=> L-Cystathionine + H2O (R01290, EC 4.2.1.22). Catalysed by cystathionine beta-synthase: OK18_01660, OK18_18255.
(2) L-Cystathionine => L-Cysteine. L-Cystathionine + H2O <=> L-Cysteine + Ammonia + 2-Oxobutanoate (R01001, EC 4.4.1.1). Catalysed by cystathionine gamma-lyase: OK18_01885.

Valine/isoleucine biosynthesis, pyruvate => valine / 2-oxobutanoate => isoleucine (module M00019, partly present):
(1) Pyruvate => (S)-2-Acetolactate. (S)-2-Acetolactate + CO2 <=> 2 Pyruvate (R00226, EC 2.2.1.6). Catalysed by acetolactate synthase I/II/III large subunit: OK18_03545, OK18_13960.
(2) (S)-2-Acetolactate <=> 3-Hydroxy-3-methyl-2-oxobutanoic acid (R05071, EC 1.1.1.86). Catalysed by ketol-acid reductoisomerase: OK18_13970.
(3) 3-Hydroxy-3-methyl-2-oxobutanoic acid => (R)-2,3-Dihydroxy-3-methylbutanoate. (R)-2,3-Dihydroxy-3-methylbutanoate + NADP+ <=> 3-Hydroxy-3-methyl-2-oxobutanoic acid + NADPH + H+ (R04440, EC 1.1.1.86). Catalysed by ketol-acid reductoisomerase: OK18_13970.
  Alternative to steps 2-3: (S)-2-Acetolactate => (R)-2,3-Dihydroxy-3-methylbutanoate. (R)-2,3-Dihydroxy-3-methylbutanoate + NADP+ <=> (S)-2-Acetolactate + NADPH + H+ (R04439, EC 1.1.1.86). Catalysed by ketol-acid reductoisomerase: OK18_13970.
(4) (R)-2,3-Dihydroxy-3-methylbutanoate => 3-Methyl-2-oxobutanoic acid. (R)-2,3-Dihydroxy-3-methylbutanoate <=> 3-Methyl-2-oxobutanoic acid + H2O (R04441, EC 4.2.1.9). Catalysed by dihydroxy-acid dehydratase: OK18_13955.
(5) 3-Methyl-2-oxobutanoic acid <=> L-Valine. L-Valine + 2-Oxoglutarate <=> 3-Methyl-2-oxobutanoic acid + L-Glutamate (R01214, EC 2.6.1.42). Catalysed by branched-chain amino acid aminotransferase: OK18_13950, OK18_16575.
(6) New starting compound: 2-Oxobutanoate => (S)-2-Aceto-2-hydroxybutanoate. Pyruvate + 2-Oxobutanoate <=> (S)-2-Aceto-2-hydroxybutanoate + CO2 (R08648, EC 2.2.1.6). Catalysed by acetolactate synthase I/II/III large subunit: OK18_03545, OK18_13960.
(7) (S)-2-Aceto-2-hydroxybutanoate <=> (R)-3-Hydroxy-3-methyl-2-oxopentanoate (R05069, EC 1.1.1.86). Catalysed by ketol-acid reductoisomerase: OK18_13970.
(8) (R)-3-Hydroxy-3-methyl-2-oxopentanoate => (R)-2,3-Dihydroxy-3-methylpentanoate. (R)-2,3-Dihydroxy-3-methylpentanoate + NADP+ <=> (R)-3-Hydroxy-3-methyl-2-oxopentanoate + NADPH + H+ (R05068, EC 1.1.1.86). Catalysed by ketol-acid reductoisomerase: OK18_13970.
(9) (R)-2,3-Dihydroxy-3-methylpentanoate => (S)-3-Methyl-2-oxopentanoic acid. (R)-2,3-Dihydroxy-3-methylpentanoate <=> (S)-3-Methyl-2-oxopentanoic acid + H2O (R05070, EC 4.2.1.9). Catalysed by dihydroxy-acid dehydratase: OK18_13955.
(10) (S)-3-Methyl-2-oxopentanoic acid <=> L-Isoleucine. L-Isoleucine + 2-Oxoglutarate <=> (S)-3-Methyl-2-oxopentanoic acid + L-Glutamate (R02199, EC 2.6.1.42). Catalysed by branched-chain amino acid aminotransferase: OK18_13950, OK18_16575.

Lysine biosynthesis, succinyl-DAP pathway, aspartate => lysine (module M00016, partly present):
(1) L-Aspartate => 4-Phospho-L-aspartate. Reaction R00480 (OK18_01570, OK18_03550, OK18_10410), as in step 1 of module M00018.
(2) 4-Phospho-L-aspartate => L-Aspartate 4-semialdehyde. Reaction R02291 (OK18_09285), as in step 2 of module M00018.
(3) L-Aspartate 4-semialdehyde => (2S,4S)-4-Hydroxy-2,3,4,5-tetrahydrodipicolinate. L-Aspartate 4-semialdehyde + Pyruvate <=> (2S,4S)-4-Hydroxy-2,3,4,5-tetrahydrodipicolinate + H2O (R10147, EC 4.3.3.7). Catalysed by 4-hydroxy-tetrahydrodipicolinate synthase: OK18_12025.
(4) (2S,4S)-4-Hydroxy-2,3,4,5-tetrahydrodipicolinate => 2,3,4,5-Tetrahydrodipicolinate. 2,3,4,5-Tetrahydrodipicolinate + NAD+ + H2O <=> (2S,4S)-4-Hydroxy-2,3,4,5-tetrahydrodipicolinate + NADH + H+ (R04198, EC 1.17.1.8). Catalysed by 4-hydroxy-tetrahydrodipicolinate reductase: OK18_09215, OK18_13235. Alternatively: 2,3,4,5-Tetrahydrodipicolinate + NADP+ + H2O <=> (2S,4S)-4-Hydroxy-2,3,4,5-tetrahydrodipicolinate + NADPH + H+ (R04199, EC 1.17.1.8). Catalysed by 4-hydroxy-tetrahydrodipicolinate reductase: OK18_09215, OK18_13235.
(5) 2,3,4,5-Tetrahydrodipicolinate => N-Succinyl-2-L-amino-6-oxoheptanedioate. Succinyl-CoA + 2,3,4,5-Tetrahydrodipicolinate + H2O <=> CoA + N-Succinyl-2-L-amino-6-oxoheptanedioate (R04365, EC 2.3.1.117). Catalysed by 2,3,4,5-tetrahydropyridine-2,6-dicarboxylate N-succinyltransferase: OK18_17790.
(6) N-Succinyl-2-L-amino-6-oxoheptanedioate => N-Succinyl-LL-2,6-diaminoheptanedioate. N-Succinyl-LL-2,6-diaminoheptanedioate + 2-Oxoglutarate <=> N-Succinyl-2-L-amino-6-oxoheptanedioate + L-Glutamate (R04475, EC 2.6.1.17). Catalysed by acetylornithine/N-succinyldiaminopimelate aminotransferase: OK18_02985, OK18_15705.
(7) N-Succinyl-LL-2,6-diaminoheptanedioate => LL-2,6-Diaminoheptanedioate. Reaction R02734. No gene is listed for this step.
(8) LL-2,6-Diaminoheptanedioate <=> meso-2,6-Diaminoheptanedioate (R02735, EC 5.1.1.7). Catalysed by diaminopimelate epimerase: OK18_15530.
(9) meso-2,6-Diaminoheptanedioate => L-Lysine. meso-2,6-Diaminoheptanedioate <=> L-Lysine + CO2 (R00451, EC 4.1.1.20). Catalysed by diaminopimelate decarboxylase: OK18_06930.

Methionine biosynthesis, aspartate => homoserine => methionine (module M00017, partly present):
(1) L-Aspartate => 4-Phospho-L-aspartate. Reaction R00480 (OK18_01570, OK18_03550, OK18_10410), as in step 1 of module M00018.
(2) 4-Phospho-L-aspartate => L-Aspartate 4-semialdehyde. Reaction R02291 (OK18_09285), as in step 2 of module M00018.
(3) L-Aspartate 4-semialdehyde => L-Homoserine. Reaction R01773 (OK18_03550, OK18_10410), as in step 3 of module M00018. Alternatively: Reaction R01775 (OK18_03550, OK18_10410), as in step 3 of module M00018.
(4) L-Homoserine => O-Succinyl-L-homoserine. Succinyl-CoA + L-Homoserine <=> CoA + O-Succinyl-L-homoserine (R01777, EC 2.3.1.46). Catalysed by homoserine O-acetyltransferase/O-succinyltransferase: OK18_10405.
(5) O-Succinyl-L-homoserine => L-Cystathionine. Reaction R03260. No gene is listed for this step.
(6) From the product of step 3: L-Homoserine => O-Phospho-L-homoserine. Reaction R01771 (OK18_03555), as in step 4 of module M00018.
(7) O-Phospho-L-homoserine => L-Cystathionine. Reaction R13363. No gene is listed for this step.
(8) L-Cystathionine => L-Homocysteine. Reaction R01286. No gene is listed for this step.
(9) L-Homocysteine => L-Methionine. 5-Methyltetrahydrofolate + L-Homocysteine <=> Tetrahydrofolate + L-Methionine (R00946, EC 2.1.1.13). Catalysed by 5-methyltetrahydrofolate--homocysteine methyltransferase: OK18_10420. Alternatively: 5-Methyltetrahydropteroyltri-L-glutamate + L-Homocysteine <=> Tetrahydropteroyltri-L-glutamate + L-Methionine (R04405, EC 2.1.1.14). Catalysed by 5-methyltetrahydropteroyltriglutamate--homocysteine methyltransferase: OK18_18980.

Arginine biosynthesis, glutamate => acetylcitrulline => arginine (module M00845, partly present):
(1) L-Glutamate => N-Acetyl-L-glutamate. Reaction R00259. No gene is listed for this step.
(2) N-Acetyl-L-glutamate => N-Acetyl-L-glutamate 5-phosphate. ATP + N-Acetyl-L-glutamate <=> ADP + N-Acetyl-L-glutamate 5-phosphate (R02649, EC 2.7.2.8). Catalysed by acetylglutamate kinase: OK18_15715.
(3) N-Acetyl-L-glutamate 5-phosphate => N-Acetyl-L-glutamate 5-semialdehyde. N-Acetyl-L-glutamate 5-semialdehyde + Orthophosphate + NADP+ <=> N-Acetyl-L-glutamate 5-phosphate + NADPH + H+ (R03443, EC 1.2.1.38). Catalysed by N-acetyl-gamma-glutamyl-phosphate reductase: OK18_15700.
(4) N-Acetyl-L-glutamate 5-semialdehyde => N-Acetylornithine. N-Acetylornithine + 2-Oxoglutarate <=> N-Acetyl-L-glutamate 5-semialdehyde + L-Glutamate (R02283, EC 2.6.1.11). Catalysed by acetylornithine/N-succinyldiaminopimelate aminotransferase: OK18_02985, OK18_15705.
(5) N-Acetylornithine + Carbamoyl phosphate => N-Acetyl-L-citrulline. Reaction R07245. No gene is listed for this step.
(6) N-Acetyl-L-citrulline => L-Citrulline. N-Acetyl-L-citrulline + H2O <=> Acetate + L-Citrulline (R09107, EC 3.5.1.16). Catalysed by acetylornithine deacetylase: OK18_15720.
(7) L-Citrulline + L-Aspartate => N-(L-Arginino)succinate. ATP + L-Citrulline + L-Aspartate <=> AMP + Diphosphate + N-(L-Arginino)succinate (R01954, EC 6.3.4.5). Catalysed by argininosuccinate synthase: OK18_15695.
(8) N-(L-Arginino)succinate => L-Arginine + Fumarate. N-(L-Arginino)succinate <=> Fumarate + L-Arginine (R01086, EC 4.3.2.1). Catalysed by argininosuccinate lyase: OK18_15725.

Shikimate pathway, phosphoenolpyruvate + erythrose-4P => chorismate (module M00022, partly present):
(1) Phosphoenolpyruvate + D-Erythrose 4-phosphate => 2-Dehydro-3-deoxy-D-arabino-heptonate 7-phosphate. Reaction R01826. No gene is listed for this step.
(2) 2-Dehydro-3-deoxy-D-arabino-heptonate 7-phosphate => 3-Dehydroquinate. 2-Dehydro-3-deoxy-D-arabino-heptonate 7-phosphate <=> 3-Dehydroquinate + Orthophosphate (R03083, EC 4.2.3.4). Catalysed by 3-dehydroquinate synthase: OK18_17575.
(3) 3-Dehydroquinate => 3-Dehydroshikimate. 3-Dehydroquinate <=> 3-Dehydroshikimate + H2O (R03084, EC 4.2.1.10). Catalysed by 3-dehydroquinate dehydratase II: OK18_09680.
(4) 3-Dehydroshikimate => Shikimate. Reaction R02413. No gene is listed for this step.
(5) Shikimate => Shikimate 3-phosphate. ATP + Shikimate <=> ADP + Shikimate 3-phosphate (R02412, EC 2.7.1.71). Catalysed by shikimate kinase: OK18_12155.
(6) Shikimate 3-phosphate => 5-O-(1-Carboxyvinyl)-3-phosphoshikimate. Phosphoenolpyruvate + Shikimate 3-phosphate <=> Orthophosphate + 5-O-(1-Carboxyvinyl)-3-phosphoshikimate (R03460, EC 2.5.1.19). Catalysed by 3-phosphoshikimate 1-carboxyvinyltransferase: OK18_05900.
(7) 5-O-(1-Carboxyvinyl)-3-phosphoshikimate => Chorismate. 5-O-(1-Carboxyvinyl)-3-phosphoshikimate <=> Chorismate + Orthophosphate (R01714, EC 4.2.3.5). Catalysed by chorismate synthase: OK18_03595.

Phenylalanine biosynthesis, chorismate => phenylpyruvate => phenylalanine (module M00024, partly present):
(1) Chorismate <=> Prephenate (R01715, EC 5.4.99.5). Catalysed by chorismate mutase: OK18_16515.
(2) Prephenate => Phenylpyruvate. Prephenate <=> Phenylpyruvate + H2O + CO2 (R01373, EC 4.2.1.51). Catalysed by prephenate dehydratase: OK18_15045.
(3) Phenylpyruvate => L-Phenylalanine. L-Phenylalanine + 2-Oxoglutarate <=> Phenylpyruvate + L-Glutamate (R00694, EC 2.6.1.1, 2.6.1.9). Catalysed by aspartate aminotransferase: OK18_03310, OK18_16665, OK18_18335; histidinol-phosphate aminotransferase: OK18_17755.

Tyrosine biosynthesis, chorismate => HPP => tyrosine (module M00025, partly present):
(1) Chorismate => Prephenate. Reaction R01715 (OK18_16515), as in step 1 of module M00024.
(2) Prephenate => 3-(4-Hydroxyphenyl)pyruvate. Prephenate + NAD+ <=> 3-(4-Hydroxyphenyl)pyruvate + CO2 + NADH + H+ (R01728, EC 1.3.1.12). Catalysed by prephenate dehydrogenase: OK18_13830.
(3) 3-(4-Hydroxyphenyl)pyruvate => L-Tyrosine. L-Tyrosine + 2-Oxoglutarate <=> 3-(4-Hydroxyphenyl)pyruvate + L-Glutamate (R00734, EC 2.6.1.1, 2.6.1.9). Catalysed by aspartate aminotransferase: OK18_03310, OK18_16665, OK18_18335; histidinol-phosphate aminotransferase: OK18_17755.

Isoleucine biosynthesis, pyruvate => 2-oxobutanoate (module M00535, partly present):
(1) Pyruvate => (R)-2-Methylmalate. Reaction R07399. No gene is listed for this step.
(2) (R)-2-Methylmalate => 2-Methylmaleate. (R)-2-Methylmalate <=> 2-Methylmaleate + H2O (R03896, EC 4.2.1.35). Catalysed by 3-isopropylmalate/(R)-2-methylmalate dehydratase large subunit: OK18_17670; 3-isopropylmalate/(R)-2-methylmalate dehydratase small subunit: OK18_17665.
(3) 2-Methylmaleate => D-erythro-3-Methylmalate. 2-Methylmaleate + H2O <=> D-erythro-3-Methylmalate (R03898, EC 4.2.1.35). Catalysed by 3-isopropylmalate/(R)-2-methylmalate dehydratase large subunit: OK18_17670; 3-isopropylmalate/(R)-2-methylmalate dehydratase small subunit: OK18_17665.
(4) D-erythro-3-Methylmalate => 2-Oxobutanoate. 2-Oxobutanoate + CO2 + NADH + H+ <=> D-erythro-3-Methylmalate + NAD+ (R00994, EC 1.1.1.85). Catalysed by 3-isopropylmalate dehydrogenase: OK18_17660.

Serine biosynthesis, glycerate-3P => serine (module M00020, partly present):
(1) 3-Phospho-D-glycerate <=> 3-Phosphonooxypyruvate. 3-Phospho-D-glycerate + NAD+ <=> 3-Phosphonooxypyruvate + NADH + H+ (R01513, EC 1.1.1.95). Catalysed by D-3-phosphoglycerate dehydrogenase / 2-oxoglutarate reductase: OK18_06420, OK18_15000, OK18_16620.
(2) 3-Phosphonooxypyruvate <=> O-Phospho-L-serine. O-Phospho-L-serine + 2-Oxoglutarate <=> 3-Phosphonooxypyruvate + L-Glutamate (R04173, EC 2.6.1.52). Catalysed by phosphoserine aminotransferase: OK18_16625.
(3) O-Phospho-L-serine => L-Serine. Reaction R00582. No gene is listed for this step.

Formaldehyde assimilation, ribulose monophosphate pathway (module M00345, partly present):
(1) D-Ribulose 5-phosphate + Formaldehyde <=> D-arabino-Hex-3-ulose 6-phosphate. Reaction R05338. No gene is listed for this step.
(2) D-arabino-Hex-3-ulose 6-phosphate <=> D-Fructose 6-phosphate. Reaction R05339. No gene is listed for this step.
(3) D-Fructose 6-phosphate <=> D-Fructose 1,6-bisphosphate. ATP + D-Fructose 6-phosphate <=> ADP + D-Fructose 1,6-bisphosphate (R00756, EC 2.7.1.11). Catalysed by 6-phosphofructokinase 1: OK18_03830.
(4) D-Fructose 1,6-bisphosphate <=> D-Glyceraldehyde 3-phosphate. D-Fructose 1,6-bisphosphate <=> Glycerone phosphate + D-Glyceraldehyde 3-phosphate (R01068, EC 4.1.2.13). Catalysed by fructose-bisphosphate aldolase, class II: OK18_08015.

Further reactions:
  L-Threonine => 2-Oxobutanoate. L-Threonine <=> 2-Oxobutanoate + Ammonia (R00996, EC 4.3.1.19). Catalysed by threonine dehydratase: OK18_13975.
  L-Methionine => S-Adenosyl-L-methionine. Orthophosphate + Diphosphate + S-Adenosyl-L-methionine <=> ATP + L-Methionine + H2O (R00177, EC 2.5.1.6). Catalysed by S-adenosylmethionine synthetase: OK18_06370.
  S-Adenosyl-L-homocysteine => S-Ribosyl-L-homocysteine. S-Adenosyl-L-homocysteine + H2O <=> S-Ribosyl-L-homocysteine + Adenine (R00194, EC 3.2.2.9). Catalysed by adenosylhomocysteine nucleosidase: OK18_17250.
  N-Acetylornithine => L-Ornithine. N-Acetylornithine + H2O <=> Acetate + L-Ornithine (R00669, EC 3.5.1.16). Catalysed by acetylornithine deacetylase: OK18_15720.
  (S)-1-Pyrroline-5-carboxylate => L-Proline. L-Proline + NADP+ <=> (S)-1-Pyrroline-5-carboxylate + NADPH + H+ (R01251, EC 1.5.1.2). Catalysed by pyrroline-5-carboxylate reductase: OK18_03325.
  L-Arogenate => L-Phenylalanine. L-Arogenate <=> L-Phenylalanine + H2O + CO2 (R00691, EC 4.2.1.51). Catalysed by prephenate dehydratase: OK18_15045.
  D-Ribose 5-phosphate => 5-Phospho-alpha-D-ribose 1-diphosphate. ATP + D-Ribose 5-phosphate <=> AMP + 5-Phospho-alpha-D-ribose 1-diphosphate (R01049, EC 2.7.6.1). Catalysed by ribose-phosphate pyrophosphokinase: OK18_08670.
  alpha-Isopropylmalate => (2R,3S)-3-Isopropylmalate. (2R,3S)-3-Isopropylmalate <=> alpha-Isopropylmalate (R10170, EC 4.2.1.33). Catalysed by 3-isopropylmalate/(R)-2-methylmalate dehydratase large subunit: OK18_17670; 3-isopropylmalate/(R)-2-methylmalate dehydratase small subunit: OK18_17665.
  (2R,3S)-3-Isopropylmalate => 4-Methyl-2-oxopentanoate. (2R,3S)-3-Isopropylmalate + NAD+ <=> 4-Methyl-2-oxopentanoate + CO2 + NADH + H+ (R10052, EC 1.1.1.85). Catalysed by 3-isopropylmalate dehydrogenase: OK18_17660.
  L-Aspartate <=> Oxaloacetate. L-Aspartate + 2-Oxoglutarate <=> Oxaloacetate + L-Glutamate (R00355, EC 2.6.1.1). Catalysed by aspartate aminotransferase: OK18_03310, OK18_16665, OK18_18335.
  L-Aspartate => L-Asparagine. ATP + L-Aspartate + L-Glutamine + H2O <=> AMP + Diphosphate + L-Asparagine + L-Glutamate (R00578, EC 6.3.5.4). Catalysed by asparagine synthase (glutamine-hydrolysing): OK18_09520.
  L-Glutamate => L-Glutamine. ATP + L-Glutamate + Ammonia <=> ADP + Orthophosphate + L-Glutamine (R00253, EC 6.3.1.2). Catalysed by glutamine synthetase: OK18_08740.
  L-Threonine <=> Glycine. L-Threonine <=> Glycine + Acetaldehyde (R00751, EC 4.1.2.48). Catalysed by threonine aldolase: OK18_18140.
  Glycine <=> L-Serine. 5,10-Methylenetetrahydrofolate + Glycine + H2O <=> Tetrahydrofolate + L-Serine (R00945, EC 2.1.2.1). Catalysed by glycine hydroxymethyltransferase: glyA (OK18_02695).
  L-Serine => Pyruvate. L-Serine <=> Pyruvate + Ammonia (R00220, EC 4.3.1.17, 4.3.1.19). Catalysed by L-serine dehydratase: OK18_13825; threonine dehydratase: OK18_13975.
  (S)-1-Pyrroline-5-carboxylate => L-Proline. L-Proline + NAD+ <=> (S)-1-Pyrroline-5-carboxylate + NADH + H+ (R01248, EC 1.5.1.2). Catalysed by pyrroline-5-carboxylate reductase: OK18_03325.
  O-Phospho-L-serine => L-Cysteine. O-Phospho-L-serine + Hydrogen sulfide <=> L-Cysteine + Orthophosphate (R07274, EC 2.5.1.47). Catalysed by cysteine synthase: OK18_08160.
  L-Histidinol => L-Histidine. L-Histidinol + 2 NAD+ + H2O <=> L-Histidine + 2 NADH + 2 H+ (R01158, EC 1.1.1.23). Catalysed by histidinol dehydrogenase: OK18_17760.
  L-Leucine <=> 4-Methyl-2-oxopentanoate. L-Leucine + 2-Oxoglutarate <=> 4-Methyl-2-oxopentanoate + L-Glutamate (R01090, EC 2.6.1.42). Catalysed by branched-chain amino acid aminotransferase: OK18_13950, OK18_16575.

Modules complete in this genome:
  Cysteine biosynthesis, serine => cysteine (M00021)
  Tryptophan biosynthesis, chorismate => tryptophan (M00023)
  Histidine biosynthesis, PRPP => histidine (M00026)
  Cysteine biosynthesis, homocysteine + serine => cysteine (M00338)
  Citrate cycle, first carbon oxidation, oxaloacetate => 2-oxoglutarate (M00010)
  Glycolysis, core module involving three-carbon compounds (M00002)
  PRPP biosynthesis, ribose-5P => PRPP (M00005)
  Pentose phosphate pathway, non-oxidative phase, fructose-6P => ribose-5P (M00007)
  Threonine biosynthesis, aspartate => homoserine => threonine (M00018)
